EMBL GEMs Actinomyces turicensis ACS 279 V Col4: Membrane bioenergetics
Organism: Actinomyces turicensis ACS 279 V Col4
3 reactions and 2 genes.
The model file names no subsystems; reactions are grouped by the subsystem or pathway that their identifiers have in BiGG, VMH, KEGG or MetaCyc, so a group may be only a fragment of its pathway.

1. FMN reductase  NADPH dependent
   FMN + H+ + NADPH -> NADP+ + Flavin mononucleotide reduced  (cytosol)
   Genes: WP_040318459.1

2. Menaquinol oxidase  71 protons
   2 H+ [cytosol] + 0.5 O2 [cytosol] + Menaquinol 7 [cytosol] -> H2O [cytosol] + 2 H+ [extracellular space] + Menaquinone 7 [cytosol]

3. NADH dehydrogenase  Menaquinone 7  no proton
   H+ + NADH + Menaquinone 7 -> NAD+ + Menaquinol 7  (cytosol)
   Genes: WP_006680974.1

Genes: WP_040318459.1, WP_006680974.1